SRR9205976.asm1 (Gibbons-Lab/2021_microbiome_course_data): Glycine, serine and threonine metabolism
Organism: an organism or community that the file does not name
7 reactions and 9 genes.
The model file names no subsystems; reactions are grouped by the subsystem or pathway that their identifiers have in BiGG, VMH, KEGG or MetaCyc, so a group may be only a fragment of its pathway.

reaction | equation | compartment | EC | gene rule | PMID
CHOLD3 | Choline + NADP+ -> Betaine aldehyde + H+ + NADPH | cytosol | - | k141_38_212 or k141_5_87 | -
BETALDHx: Betaine-aldehyde dehydrogenase | Betaine aldehyde + H2O + NAD+ -> Glycine betaine + 2 H+ + NADH | cytosol | 1.2.1.8 | - | -
GCCa: Glycine-cleavage complex | Glycine + H+ + Lipoylprotein S2X -> S Aminomethyldihydrolipoylprotein CH6NS2X + CO2 | cytosol | 1.4.4.2 | k141_25_342 or (k141_25_342 and k141_25_403) or (k141_25_342 and k141_5_208) or (k141_25_342 and k141_25_403 and k141_60_171) | -
OBDHc: 2-Oxobutanoate dehydrogenase, cytosolic | 2-Oxobutanoate + CoA + NAD+ -> CO2 + NADH + Propanoyl-CoA | cytosol | - | k141_49_3 or k141_60_171 | -
SERDA | L-Serine -> 2-aminoprop-2-enoate + H2O + H+ | cytosol | - | k141_5_159 | -
APDH | 2-aminoprop-2-enoate + H2O + H+ -> Ammonium + Pyruvate | cytosol | - | - | -
SERR: Serine racemase | L-Serine <-> D-Serine | cytosol | 5.1.1.10, 5.1.1.18 | k141_33_41 | -